One subsystem of Path2Models BMID000000142534, a genome-scale metabolic model of Enterobacter cloacae subsp. dissolvens SDM: 1 reaction and 1 gene.
The model assigns no subsystems; reactions are grouped by the KEGG pathway of their KEGG reaction, so a group may be only a fragment of its pathway. Arrows are two-way because the pipeline did not curate directions.

1. Penicillin hydrolase, EC 3.5.2.6
   H2O + penicillin ⇌ penicilloic acid  (intracellular)
   Genes: A3UG_02005

Subsystem: Penicillin and cephalosporin biosynthesis